One subsystem of Gut microbiome atlas model msp_0856, a genome-scale metabolic model of [Clostridium] sp. 28 17 & CAG:470 (metagenomic species pangenome msp_0856): 3 reactions.
The model file names no subsystems; reactions are grouped by the subsystem or pathway that their identifiers have in BiGG, VMH, KEGG or MetaCyc, so a group may be only a fragment of its pathway.

1. 3'-Phospho-5'-adenylyl sulfate 3'(2')-phosphohydrolase, EC 3.1.3.7
   H2O + 3-phosphoadenylylsulfate -> Phosphate + H+ + APS  (cytosol)

2. Sulfur:oxygen oxidoreductase, EC 1.13.11.18
   H2O + O2 + S -> H+ + Sulfite  (cytosol)

3. Sulfite:oxygen oxidoreductase, EC 1.8.3.1
   H2O + O2 + Sulfite -> H2O2 + Sulfate + H+  (cytosol)

Subsystem: Sulfur metabolism